AGORA2 Helicobacter pylori Hp A 16: Pentose and glucuronate interconversions
Organism: Helicobacter pylori Hp A 16
6 reactions and 7 genes.
Reactions are grouped by the subsystem they have in other AGORA2 strains.

1. L-arabinose isomerase (ARAI), EC 5.3.1.4
   L-arabinose <-> L-Ribulose  (cytoplasm)
   Genes: AYS11_RS00600

2. 2-dehydro-3-deoxygluconokinase (DDGLK), EC 2.7.1.178, 2.7.1.45
   2-Dehydro-3-deoxy-D-gluconate + ATP -> 2-Dehydro-3-deoxy-D-gluconate 6-phosphate + ADP + H+  (cytoplasm)
   Genes: AYS11_RS04895

3. D ribose aldose ketose isomerase (DRIBI)
   D-ribose <-> D-ribulose  (cytoplasm)
   Genes: AYS11_RS06805

4. D-Galactono-1,4-lactone hydroxyacylhydrolase (GLHAH)
   gamma-D-Galactonolactone + H2O <-> D-Galactonate + H+  (cytoplasm)
   Genes: WP_000174017.1

5. L-ribulose-5-phosphate 3-epimerase (RB5PE)
   L-Ribulose 5-phosphate <-> L-Xylulose 5-phosphate  (cytoplasm)
   Genes: 992055.3.1524_38.peg

6. xylose isomerase (XYLI1), EC 5.3.1.5
   aldehydo-D-xylose <-> D-xylulose  (cytoplasm)
   Genes: AYS11_RS06220 or WP_000957662.1